Staphylococcus aureus subsp. aureus MRSA252 SEED model (ModelSEED/ProjectNotebooks): n-Phenylalkanoic acid degradation
Organism: Staphylococcus aureus subsp. aureus MRSA252
8 reactions and 5 genes.

1. Hexanoyl-CoA:acetyl-CoA C-acyltransferase, EC 2.3.1.16
   Acetyl-CoA + Hexanoyl-CoA <-> CoA + 3-Oxooctanoyl-CoA  (cytosol)
   Genes: (peg.331) or (peg.211) or (peg.552)

2. Lauroyl-CoA:acetyl-CoA C-acyltransferase, EC 2.3.1.16
   Acetyl-CoA + Lauroyl-CoA <-> CoA + 3-Oxotetradecanoyl-CoA  (cytosol)
   Genes: (peg.331) or (peg.211) or (peg.552)

3. Palmitate:CoA ligase (AMP-forming), EC 6.2.1.3
   ATP + CoA + H+ + Palmitate -> PPi + AMP + Palmitoyl-CoA  (cytosol)
   Genes: (peg.214) or (peg.551)

4. myristoyl-CoA:acetylCoA C-myristoyltransferase, EC 2.3.1.16
   Acetyl-CoA + Myristoyl-CoA <-> CoA + 3-Oxopalmitoyl-CoA  (cytosol)
   Genes: (peg.331) or (peg.211) or (peg.552)

5. Acetyl-CoA:acetyl-CoA C-acetyltransferase, EC 2.3.1.9
   Acetyl-CoA + Butyryl-CoA <-> CoA + 3-Oxohexanoyl-CoA  (cytosol)
   Genes: (peg.331) or (peg.211) or (peg.552)

6. Decanoyl-CoA:acetyl-CoA C-acyltransferase, EC 2.3.1.16
   Acetyl-CoA + Decanoyl-CoA <-> CoA + 3-Oxododecanoyl-CoA  (cytosol)
   Genes: (peg.331) or (peg.211) or (peg.552)

7. Acetyl-CoA:acetyl-CoA C-acetyltransferase, EC 2.3.1.9
   2 Acetyl-CoA <-> CoA + Acetoacetyl-CoA  (cytosol)
   Genes: (peg.331) or (peg.211) or (peg.552)

8. Octanoyl-CoA:acetyl-CoA C-acyltransferase, EC 2.3.1.16
   Acetyl-CoA + Octanoyl-CoA <-> CoA + 3-Oxodecanoyl-CoA  (cytosol)
   Genes: (peg.331) or (peg.211) or (peg.552)